sucrose degradation IV (sucrose phosphorylase) in an organism or community that the file does not name
Subsystem of GCA_029023865.1 (dienerlab/2026_strain_course), a genome-scale metabolic model of an organism or community that the file does not name. It holds 12 reactions and 3 genes.

- ATP + D-Fructose → H+ + ADP + D-fructose-6-phosphate in the cytosol. ATP:D-fructose 6-phosphotransferase (EC 2.7.1.1, 2.7.1.2), encoded by CP118969_1_2260.
- D-glucose-6-phosphate ⇌ D-fructose-6-phosphate in the cytosol. D-glucose-6-phosphate aldose-ketose-isomerase (EC 5.3.1.9), encoded by CP118969_1_2390.
- beta-D-Glucose 6-phosphate ⇌ D-fructose-6-phosphate in the cytosol. beta-D-Glucose 6-phosphate ketol-isomerase (EC 5.3.1.9), encoded by CP118969_1_2390.
- Glucose-1-phosphate ⇌ D-glucose-6-phosphate in the cytosol. alpha-D-Glucose 1-phosphate 1,6-phosphomutase (EC 5.4.2.2), no gene assigned.
- D-glucose-6-phosphate ⇌ beta-D-Glucose 6-phosphate in the cytosol. alpha-D-Glucose 6-phosphate ketol-isomerase (EC 5.3.1.9), encoded by CP118969_1_2390.
- Glucose-1-phosphate ⇌ beta-D-Glucose 6-phosphate in the cytosol. alpha-D-glucose 1,6-phosphomutase (EC 5.4.2.2), no gene assigned.
- Ribose 1-phosphate ⇌ ribose-5-phosphate in the cytosol. D-Ribose 1,5-phosphomutase (EC 5.4.2.7), encoded by CP118969_1_1592.
- alpha-D-Hexose 1-phosphate ⇌ alpha-D-Hexose 6-phosphate in the cytosol. alpha-D-Hexose 1-phosphate 1,6-phosphomutase (EC 5.4.2.2), no gene assigned.
- ATP + D-Fructose → H+ + ADP + 6-O-phosphonato-beta-D-fructofuranose in the cytosol. ATP:D-fructose 6-phosphotransferase (EC 2.7.1.1, 2.7.1.2), encoded by CP118969_1_2260.
- 6-O-phosphonato-alpha-D-glucopyranose ⇌ 6-O-phosphonato-beta-D-fructofuranose in the cytosol. alpha-D-Glucose 6-phosphate ketol-isomerase (EC 5.3.1.9), encoded by CP118969_1_2390.
- Ribose 1-phosphate ⇌ alpha-D-Ribose 5-phosphate in the cytosol. D-Ribose 1,5-phosphomutase (EC 5.4.2.7), encoded by CP118969_1_1592.
- ATP + FRUCTOSE → H+ + ADP + 6-O-phosphonato-beta-D-fructofuranose in the cytosol. ATP:D-fructose 6-phosphotransferase (EC 2.7.1.1, 2.7.1.2), encoded by CP118969_1_2260.